A KEGG organism pathway
Organism: Helicobacter pylori B38 (Prokaryotes > Bacteria > Campylobacterota > Helicobacter)
The steps and any description are KEGG's general ones. This genome's genes are matched to them by orthology.

## Reactions
UDP-alpha-D-galactose <=> UDP-glucose. UDP-glucose <=> UDP-alpha-D-galactose (R00291, EC 5.1.3.2). Catalysed by UDP-glucose 4-epimerase: galE (HELPY_1064).
alpha-D-Glucose <=> alpha-D-Glucose 6-phosphate. ATP + alpha-D-Glucose <=> ADP + alpha-D-Glucose 6-phosphate (R01786, EC 2.7.1.2). Catalysed by glucokinase: glk (HELPY_1072).
D-Glucose 1-phosphate <=> UDP-glucose. UTP + D-Glucose 1-phosphate <=> Diphosphate + UDP-glucose (R00289, EC 2.7.7.9). Catalysed by UTP--glucose-1-phosphate uridylyltransferase: galU (HELPY_0725).
D-Glucose 1-phosphate <=> alpha-D-Glucose 6-phosphate (R00959, EC 5.4.2.2). Catalysed by phosphomannomutase / phosphoglucomutase: HELPY_1252.

## Compounds on the reference map, across all species
UDP-glucose; D-Glucose; UDP-alpha-D-galactose; D-Fructose 6-phosphate; Sucrose; D-Fructose; D-Glucose 1-phosphate; Glycerone phosphate; Glycerol; D-Glyceraldehyde 3-phosphate; D-Galactose; myo-Inositol; D-Mannose; Lactose; alpha-D-Glucose; alpha-D-Galactose 1-phosphate; Raffinose; D-Glyceraldehyde; alpha-D-Glucose 6-phosphate; D-Sorbitol; D-Tagatose; D-Galactonate; alpha-D-Galactose; D-Tagatose 6-phosphate; D-Galactose 6-phosphate; N-Acetyl-D-galactosamine; 2-Dehydro-3-deoxy-D-galactonate; alpha-D-Galactosyl-(1->3)-1D-myo-inositol; 2-Dehydro-3-deoxy-6-phospho-D-galactonate; Stachyose; Galactitol; D-Galactosamine; D-Galactono-1,5-lactone; D-Galactono-1,4-lactone; UDP-alpha-D-galactofuranose; D-Tagatose 1,6-bisphosphate; Lactose 6'-phosphate; Melibiitol; Epimelibiose; 3-beta-D-Galactosyl-sn-glycerol; Melibiose; D-Gal alpha 1->6D-Gal alpha 1->6D-Glucose; Galactan; Galactitol 1-phosphate; N-Acetyl-D-galactosamine 6-phosphate; D-Galactosamine 6-phosphate

This pathway is Galactose metabolism - Helicobacter pylori B38.
KEGG pathway hpb00052
Class: Metabolism > Carbohydrate metabolism

## Related pathways
Glycolysis / Gluconeogenesis; Pentose phosphate pathway; Pentose and glucuronate interconversions; Fructose and mannose metabolism; Amino sugar and nucleotide sugar metabolism
